iso-bile acids biosynthesis I in an organism or community that the file does not name
Subsystem of Pelethenecus_faecipullorum_corn_gapFilled_adapted (ParkinsonLab/Chicken_microbiome), a genome-scale metabolic model of an organism or community that the file does not name. It holds 8 reactions and 4 genes.

reaction | equation | compartment | EC | gene rule | PMID
rxn02890_c0: 3alpha-Hydroxy-5beta-cholanate:NAD+ oxidoreductase | NAD + Lithocholate <=> H+ + NADH + 3-Oxo-5beta-cholanate | cytosol | 1.1.1.52 | k141_101_41214_42764 | -
rxn41954_c0: 3beta-hydroxycholanate 3-dehydrogenase (NAD+) forming isoLCA | NAD + Isolithocholate <=> H+ + NADH + 3-Oxo-5beta-cholanate | cytosol | 1.1.1.391 | k141_121_14562_15362 or k141_123_15104_14283 or k141_77_45376_44600 | -
rxn21854_c0: 3,7,12-trioxo-5beta-cholanate dehydrogenase | NAD + Cholate <=> H+ + NADH + (5beta,7alpha,12alpha)-7,12-dihydroxy-3-oxocholan-24-oate | cytosol | 1.1.1.52 | k141_101_41214_42764 | -
rxn21855_c0: 3beta-hydroxysteroid dehydrogenase | H+ + NADH + (5beta,7alpha,12alpha)-7,12-dihydroxy-3-oxocholan-24-oate <=> NAD + (3beta,5beta,7alpha,12alpha)-3,7,12-trihydroxycholan-24-oate | cytosol | 1.1.1.391 | k141_121_14562_15362 or k141_123_15104_14283 or k141_77_45376_44600 | -
rxn42927_c0: 3beta-hydroxycholanate 3-dehydrogenase (NAD+) forming isoDCA | NAD + 3beta,12alpha-dihydroxy-5beta-cholan-24-oate <=> H+ + NADH + (5beta,12alpha)-12-hydroxy-3-oxocholan-24-oate | cytosol | 1.1.1.391 | k141_121_14562_15362 or k141_123_15104_14283 or k141_77_45376_44600 | -
rxn45097_c0: 3alpha-hydroxycholanate dehydrogenase (NAD+) utilizing DCA | NAD + Deoxycholate <=> H+ + NADH + (5beta,12alpha)-12-hydroxy-3-oxocholan-24-oate | cytosol | 1.1.1.52 | k141_101_41214_42764 | -
rxn90075_c0: 3-alpha hydroxysteroid dehydrogenase, NAD+ dependent | NAD [cytosol] + Cholate [extracellular space] <=> H+ [cytosol] + NADH [cytosol] + (5beta,7alpha,12alpha)-7,12-dihydroxy-3-oxocholan-24-oate [extracellular space] | several | 1.1.1.52 | k141_101_41214_42764 | -
rxn90076_c0: 3-beta hydroxysteroid dehydrogenase, NAD+ dependent | H+ [cytosol] + NADH [cytosol] + (5beta,7alpha,12alpha)-7,12-dihydroxy-3-oxocholan-24-oate [extracellular space] <=> NAD [cytosol] + (3beta,5beta,7alpha,12alpha)-3,7,12-trihydroxycholan-24-oate [extracellular space] | several | 1.1.1.391 | k141_121_14562_15362 or k141_123_15104_14283 or k141_77_45376_44600 | -